Metabolic pathways - Bacillus subtilis subsp. subtilis 168 (part 1 of 8)
KEGG pathway bsu01100
Organism: Bacillus subtilis subsp. subtilis 168 (Prokaryotes > Bacteria > Bacilli > Bacillus)
Class: Pathway map

[Fatty acid biosynthesis, elongation (module M00083, complete in this genome)]
1) Acetyl-[acyl-carrier protein] + Malonyl-[acyl-carrier protein] <=> Acetoacetyl-[acp]. Acetyl-[acyl-carrier protein] + Malonyl-[acyl-carrier protein] <=> Acetoacetyl-[acp] + CO2 + Acyl-carrier protein (R04355, EC 2.3.1.179). Catalysed by 3-oxoacyl-[acyl-carrier-protein] synthase II: fabF (BSU11340).
2) Acetoacetyl-[acp] <=> (3R)-3-Hydroxybutanoyl-[acyl-carrier protein]. (3R)-3-Hydroxybutanoyl-[acyl-carrier protein] + NADP+ <=> Acetoacetyl-[acp] + NADPH + H+ (R04533, EC 1.1.1.100). Catalysed by 3-oxoacyl-[acyl-carrier protein] reductase: fabG (BSU15910), fabG (BSU16870), fabG (BSU29420).
3) (3R)-3-Hydroxybutanoyl-[acyl-carrier protein] <=> But-2-enoyl-[acyl-carrier protein]. (3R)-3-Hydroxybutanoyl-[acyl-carrier protein] <=> But-2-enoyl-[acyl-carrier protein] + H2O (R04428, EC 4.2.1.59). Catalysed by 3-hydroxyacyl-[acyl-carrier-protein] dehydratase: fabZ (BSU36370).
4) But-2-enoyl-[acyl-carrier protein] <=> Butyryl-[acp]. Butyryl-[acp] + NAD+ <=> But-2-enoyl-[acyl-carrier protein] + NADH + H+ (R04429, EC 1.3.1.9). Catalysed by enoyl-[acyl-carrier protein] reductase I: fabI (BSU11720). Alternatively: Butyryl-[acp] + NADP+ <=> But-2-enoyl-[acyl-carrier protein] + NADPH + H+ (R04430, EC 1.3.1.10, 1.3.1.104). Catalysed by enoyl-[acyl-carrier protein] reductase I: fabI; enoyl-[acyl-carrier protein] reductase III: fabL (BSU08650).
5) Butyryl-[acp] + Malonyl-[acyl-carrier protein] <=> 3-Oxohexanoyl-[acp]. Butyryl-[acp] + Malonyl-[acyl-carrier protein] <=> 3-Oxohexanoyl-[acp] + CO2 + Acyl-carrier protein (R04952, EC 2.3.1.179). Catalysed by 3-oxoacyl-[acyl-carrier-protein] synthase II: fabF.
6) 3-Oxohexanoyl-[acp] <=> (3R)-3-Hydroxyhexanoyl-[acyl-carrier protein]. (3R)-3-Hydroxyhexanoyl-[acyl-carrier protein] + NADP+ <=> 3-Oxohexanoyl-[acp] + NADPH + H+ (R04953, EC 1.1.1.100). Catalysed by 3-oxoacyl-[acyl-carrier protein] reductase: fabG.
7) (3R)-3-Hydroxyhexanoyl-[acyl-carrier protein] <=> trans-Hex-2-enoyl-[acp]. (3R)-3-Hydroxyhexanoyl-[acyl-carrier protein] <=> trans-Hex-2-enoyl-[acp] + H2O (R04954, EC 4.2.1.59). Catalysed by 3-hydroxyacyl-[acyl-carrier-protein] dehydratase: fabZ.
8) trans-Hex-2-enoyl-[acp] <=> Hexanoyl-[acp]. Hexanoyl-[acp] + NAD+ <=> trans-Hex-2-enoyl-[acp] + NADH + H+ (R04955, EC 1.3.1.9). Catalysed by enoyl-[acyl-carrier protein] reductase I: fabI. Alternatively: Hexanoyl-[acp] + NADP+ <=> trans-Hex-2-enoyl-[acp] + NADPH + H+ (R04956, EC 1.3.1.10, 1.3.1.104). Catalysed by enoyl-[acyl-carrier protein] reductase I: fabI; enoyl-[acyl-carrier protein] reductase III: fabL.
9) Hexanoyl-[acp] + Malonyl-[acyl-carrier protein] <=> 3-Oxooctanoyl-[acp]. Hexanoyl-[acp] + Malonyl-[acyl-carrier protein] <=> 3-Oxooctanoyl-[acp] + CO2 + Acyl-carrier protein (R04957, EC 2.3.1.179). Catalysed by 3-oxoacyl-[acyl-carrier-protein] synthase II: fabF.
10) 3-Oxooctanoyl-[acp] <=> (3R)-3-Hydroxyoctanoyl-[acyl-carrier protein]. (3R)-3-Hydroxyoctanoyl-[acyl-carrier protein] + NADP+ <=> 3-Oxooctanoyl-[acp] + NADPH + H+ (R04536, EC 1.1.1.100). Catalysed by 3-oxoacyl-[acyl-carrier protein] reductase: fabG.
11) (3R)-3-Hydroxyoctanoyl-[acyl-carrier protein] <=> trans-Oct-2-enoyl-[acp]. (3R)-3-Hydroxyoctanoyl-[acyl-carrier protein] <=> trans-Oct-2-enoyl-[acp] + H2O (R04537, EC 4.2.1.59). Catalysed by 3-hydroxyacyl-[acyl-carrier-protein] dehydratase: fabZ.
12) trans-Oct-2-enoyl-[acp] <=> Octanoyl-[acp]. Octanoyl-[acp] + NAD+ <=> trans-Oct-2-enoyl-[acp] + NADH + H+ (R04958, EC 1.3.1.9). Catalysed by enoyl-[acyl-carrier protein] reductase I: fabI. Alternatively: Octanoyl-[acp] + NADP+ <=> trans-Oct-2-enoyl-[acp] + NADPH + H+ (R04959, EC 1.3.1.10, 1.3.1.104). Catalysed by enoyl-[acyl-carrier protein] reductase I: fabI; enoyl-[acyl-carrier protein] reductase III: fabL.
13) Octanoyl-[acp] + Malonyl-[acyl-carrier protein] <=> 3-Oxodecanoyl-[acp]. Octanoyl-[acp] + Malonyl-[acyl-carrier protein] <=> 3-Oxodecanoyl-[acp] + CO2 + Acyl-carrier protein (R04960, EC 2.3.1.179). Catalysed by 3-oxoacyl-[acyl-carrier-protein] synthase II: fabF.
14) 3-Oxodecanoyl-[acp] <=> (3R)-3-Hydroxydecanoyl-[acyl-carrier protein]. (3R)-3-Hydroxydecanoyl-[acyl-carrier protein] + NADP+ <=> 3-Oxodecanoyl-[acp] + NADPH (R04534, EC 1.1.1.100). Catalysed by 3-oxoacyl-[acyl-carrier protein] reductase: fabG.
15) (3R)-3-Hydroxydecanoyl-[acyl-carrier protein] <=> trans-Dec-2-enoyl-[acp]. (3R)-3-Hydroxydecanoyl-[acyl-carrier protein] <=> trans-Dec-2-enoyl-[acp] + H2O (R04535, EC 4.2.1.59). Catalysed by 3-hydroxyacyl-[acyl-carrier-protein] dehydratase: fabZ.
16) trans-Dec-2-enoyl-[acp] <=> Decanoyl-[acp]. Decanoyl-[acp] + NAD+ <=> trans-Dec-2-enoyl-[acp] + NADH + H+ (R04961, EC 1.3.1.9). Catalysed by enoyl-[acyl-carrier protein] reductase I: fabI. Alternatively: Decanoyl-[acp] + NADP+ <=> trans-Dec-2-enoyl-[acp] + NADPH + H+ (R04962, EC 1.3.1.10, 1.3.1.104). Catalysed by enoyl-[acyl-carrier protein] reductase I: fabI; enoyl-[acyl-carrier protein] reductase III: fabL.
17) Decanoyl-[acp] + Malonyl-[acyl-carrier protein] <=> 3-Oxododecanoyl-[acp]. Decanoyl-[acp] + Malonyl-[acyl-carrier protein] <=> 3-Oxododecanoyl-[acp] + CO2 + Acyl-carrier protein (R04963, EC 2.3.1.179). Catalysed by 3-oxoacyl-[acyl-carrier-protein] synthase II: fabF.
18) 3-Oxododecanoyl-[acp] <=> (3R)-3-Hydroxydodecanoyl-[acyl-carrier protein]. (3R)-3-Hydroxydodecanoyl-[acyl-carrier protein] + NADP+ <=> 3-Oxododecanoyl-[acp] + NADPH + H+ (R04964, EC 1.1.1.100). Catalysed by 3-oxoacyl-[acyl-carrier protein] reductase: fabG.
19) (3R)-3-Hydroxydodecanoyl-[acyl-carrier protein] <=> trans-Dodec-2-enoyl-[acp]. (3R)-3-Hydroxydodecanoyl-[acyl-carrier protein] <=> trans-Dodec-2-enoyl-[acp] + H2O (R04965, EC 4.2.1.59). Catalysed by 3-hydroxyacyl-[acyl-carrier-protein] dehydratase: fabZ.
20) trans-Dodec-2-enoyl-[acp] <=> Dodecanoyl-[acyl-carrier protein]. Dodecanoyl-[acyl-carrier protein] + NAD+ <=> trans-Dodec-2-enoyl-[acp] + NADH + H+ (R04724, EC 1.3.1.9). Catalysed by enoyl-[acyl-carrier protein] reductase I: fabI. Alternatively: Dodecanoyl-[acyl-carrier protein] + NADP+ <=> trans-Dodec-2-enoyl-[acp] + NADPH + H+ (R04725, EC 1.3.1.10, 1.3.1.104). Catalysed by enoyl-[acyl-carrier protein] reductase I: fabI; enoyl-[acyl-carrier protein] reductase III: fabL.
21) Dodecanoyl-[acyl-carrier protein] + Malonyl-[acyl-carrier protein] <=> 3-Oxotetradecanoyl-[acp]. Dodecanoyl-[acyl-carrier protein] + Malonyl-[acyl-carrier protein] <=> 3-Oxotetradecanoyl-[acp] + CO2 + Acyl-carrier protein (R04726, EC 2.3.1.179). Catalysed by 3-oxoacyl-[acyl-carrier-protein] synthase II: fabF.
22) 3-Oxotetradecanoyl-[acp] <=> (3R)-3-Hydroxytetradecanoyl-[acyl-carrier protein]. (3R)-3-Hydroxytetradecanoyl-[acyl-carrier protein] + NADP+ <=> 3-Oxotetradecanoyl-[acp] + NADPH + H+ (R04566, EC 1.1.1.100). Catalysed by 3-oxoacyl-[acyl-carrier protein] reductase: fabG.
23) (3R)-3-Hydroxytetradecanoyl-[acyl-carrier protein] <=> trans-Tetradec-2-enoyl-[acp]. (3R)-3-Hydroxytetradecanoyl-[acyl-carrier protein] <=> trans-Tetradec-2-enoyl-[acp] + H2O (R04568, EC 4.2.1.59). Catalysed by 3-hydroxyacyl-[acyl-carrier-protein] dehydratase: fabZ.
24) trans-Tetradec-2-enoyl-[acp] <=> Tetradecanoyl-[acp]. Tetradecanoyl-[acp] + NAD+ <=> trans-Tetradec-2-enoyl-[acp] + NADH + H+ (R04966, EC 1.3.1.9). Catalysed by enoyl-[acyl-carrier protein] reductase I: fabI. Alternatively: Tetradecanoyl-[acp] + NADP+ <=> trans-Tetradec-2-enoyl-[acp] + NADPH + H+ (R04967, EC 1.3.1.10, 1.3.1.104). Catalysed by enoyl-[acyl-carrier protein] reductase I: fabI; enoyl-[acyl-carrier protein] reductase III: fabL.
25) Tetradecanoyl-[acp] + Malonyl-[acyl-carrier protein] <=> 3-Oxohexadecanoyl-[acp]. Tetradecanoyl-[acp] + Malonyl-[acyl-carrier protein] <=> 3-Oxohexadecanoyl-[acp] + CO2 + Acyl-carrier protein (R04968, EC 2.3.1.179). Catalysed by 3-oxoacyl-[acyl-carrier-protein] synthase II: fabF.
26) 3-Oxohexadecanoyl-[acp] <=> (3R)-3-Hydroxypalmitoyl-[acyl-carrier protein]. (3R)-3-Hydroxypalmitoyl-[acyl-carrier protein] + NADP+ <=> 3-Oxohexadecanoyl-[acp] + NADPH + H+ (R04543, EC 1.1.1.100). Catalysed by 3-oxoacyl-[acyl-carrier protein] reductase: fabG.
27) (3R)-3-Hydroxypalmitoyl-[acyl-carrier protein] <=> trans-Hexadec-2-enoyl-[acp]. (3R)-3-Hydroxypalmitoyl-[acyl-carrier protein] <=> trans-Hexadec-2-enoyl-[acp] + H2O (R04544, EC 4.2.1.59). Catalysed by 3-hydroxyacyl-[acyl-carrier-protein] dehydratase: fabZ.
28) trans-Hexadec-2-enoyl-[acp] <=> Hexadecanoyl-[acp]. Hexadecanoyl-[acp] + NAD+ <=> trans-Hexadec-2-enoyl-[acp] + NADH + H+ (R04969, EC 1.3.1.9). Catalysed by enoyl-[acyl-carrier protein] reductase I: fabI. Alternatively: Hexadecanoyl-[acp] + NADP+ <=> trans-Hexadec-2-enoyl-[acp] + NADPH + H+ (R04970, EC 1.3.1.10, 1.3.1.104). Catalysed by enoyl-[acyl-carrier protein] reductase I: fabI; enoyl-[acyl-carrier protein] reductase III: fabL.

[Tetrahydrofolate biosynthesis, GTP => THF (module M00126, complete in this genome)]
1) GTP <=> Formamidopyrimidine nucleoside triphosphate. GTP + H2O <=> Formamidopyrimidine nucleoside triphosphate (R00428, EC 3.5.4.16). Catalysed by GTP cyclohydrolase IA: folE (BSU22780); GTP cyclohydrolase IB: yciA (BSU03340).
2) Formamidopyrimidine nucleoside triphosphate <=> 2,5-Diaminopyrimidine nucleoside triphosphate. Formamidopyrimidine nucleoside triphosphate + H2O <=> 2,5-Diaminopyrimidine nucleoside triphosphate + Formate (R05046, EC 3.5.4.16). Catalysed by GTP cyclohydrolase IA: folE; GTP cyclohydrolase IB: yciA.
3) 2,5-Diaminopyrimidine nucleoside triphosphate <=> 2,5-Diamino-6-(5'-triphosphoryl-3',4'-trihydroxy-2'-oxopentyl)-amino-4-oxopyrimidine (R05048, EC 3.5.4.16). Catalysed by GTP cyclohydrolase IA: folE; GTP cyclohydrolase IB: yciA.
4) 2,5-Diamino-6-(5'-triphosphoryl-3',4'-trihydroxy-2'-oxopentyl)-amino-4-oxopyrimidine <=> 7,8-Dihydroneopterin 3'-triphosphate. 7,8-Dihydroneopterin 3'-triphosphate + H2O <=> 2,5-Diamino-6-(5'-triphosphoryl-3',4'-trihydroxy-2'-oxopentyl)-amino-4-oxopyrimidine (R04639, EC 3.5.4.16). Catalysed by GTP cyclohydrolase IA: folE; GTP cyclohydrolase IB: yciA.
5) 7,8-Dihydroneopterin 3'-triphosphate <=> Dihydroneopterin phosphate. Reaction R04638. No gene is listed for this step.
6) Dihydroneopterin phosphate <=> 7,8-Dihydroneopterin. Reaction R04621. No gene is listed for this step.
* Alternative to steps 5-6: 7,8-Dihydroneopterin 3'-triphosphate <=> 7,8-Dihydroneopterin. 7,8-Dihydroneopterin 3'-triphosphate + 3 H2O <=> 7,8-Dihydroneopterin + 3 Orthophosphate (R04620, EC 3.1.3.1). Catalysed by alkaline phosphatase: phoB (BSU05740), phoA (BSU09410); alkaline phosphatase D: phoD (BSU02620).
7) 7,8-Dihydroneopterin <=> 6-(Hydroxymethyl)-7,8-dihydropterin. 7,8-Dihydroneopterin <=> Glycolaldehyde + 6-(Hydroxymethyl)-7,8-dihydropterin (R03504, EC 4.1.2.25). Catalysed by 7,8-dihydroneopterin aldolase/epimerase/oxygenase: folB (BSU00780).
8) 6-(Hydroxymethyl)-7,8-dihydropterin <=> 6-Hydroxymethyl-7,8-dihydropterin diphosphate. ATP + 6-(Hydroxymethyl)-7,8-dihydropterin <=> AMP + 6-Hydroxymethyl-7,8-dihydropterin diphosphate (R03503, EC 2.7.6.3). Catalysed by 2-amino-4-hydroxy-6-hydroxymethyldihydropteridine diphosphokinase: folK (BSU00790).
9) From the product of step 7: 6-(Hydroxymethyl)-7,8-dihydropterin <=> Dihydropteroate. 6-(Hydroxymethyl)-7,8-dihydropterin + 4-Aminobenzoate <=> Dihydropteroate + H2O (R03066, EC 2.5.1.15). Catalysed by dihydropteroate synthase: sul (BSU00770).
10) From the product of step 8: 6-Hydroxymethyl-7,8-dihydropterin diphosphate <=> Dihydropteroate. 6-Hydroxymethyl-7,8-dihydropterin diphosphate + 4-Aminobenzoate <=> Diphosphate + Dihydropteroate (R03067, EC 2.5.1.15). Catalysed by dihydropteroate synthase: sul.
11) Dihydropteroate <=> Dihydrofolate. ATP + Dihydropteroate + L-Glutamate <=> ADP + Orthophosphate + Dihydrofolate (R02237, EC 6.3.2.12, 6.3.2.17). Catalysed by dihydrofolate synthase / folylpolyglutamate synthase: folC (BSU28080).
12) Dihydrofolate <=> Tetrahydrofolate. Tetrahydrofolate + NAD+ <=> Dihydrofolate + NADH + H+ (R00936, EC 1.5.1.3). Catalysed by dihydrofolate reductase: dfrA (BSU21810). Alternatively: Tetrahydrofolate + NADP+ <=> Dihydrofolate + NADPH + H+ (R00939, EC 1.5.1.3). Catalysed by dihydrofolate reductase: dfrA.

[De novo purine biosynthesis, PRPP + glutamine => IMP (module M00048, complete in this genome)]
1) 5-Phospho-alpha-D-ribose 1-diphosphate + L-Glutamine <=> 5-Phosphoribosylamine. 5-Phosphoribosylamine + Diphosphate + L-Glutamate <=> L-Glutamine + 5-Phospho-alpha-D-ribose 1-diphosphate + H2O (R01072, EC 2.4.2.14). Catalysed by amidophosphoribosyltransferase: purF (BSU06490).
2) 5-Phosphoribosylamine <=> 5'-Phosphoribosylglycinamide. ATP + 5-Phosphoribosylamine + Glycine <=> ADP + Orthophosphate + 5'-Phosphoribosylglycinamide (R04144, EC 6.3.4.13). Catalysed by phosphoribosylamine---glycine ligase: purD (BSU06530).
3) 5'-Phosphoribosylglycinamide <=> 5'-Phosphoribosyl-N-formylglycinamide. 10-Formyltetrahydrofolate + 5'-Phosphoribosylglycinamide <=> Tetrahydrofolate + 5'-Phosphoribosyl-N-formylglycinamide (R04325, EC 2.1.2.2). Catalysed by phosphoribosylglycinamide formyltransferase 1: purN (BSU06510). Alternatively: Formate + ATP + 5'-Phosphoribosylglycinamide <=> ADP + Orthophosphate + 5'-Phosphoribosyl-N-formylglycinamide (R06974, EC 6.3.1.21). Catalysed by phosphoribosylglycinamide formyltransferase 2: purT (BSU02230).
4) 5'-Phosphoribosyl-N-formylglycinamide <=> 2-(Formamido)-N1-(5'-phosphoribosyl)acetamidine. ATP + 5'-Phosphoribosyl-N-formylglycinamide + L-Glutamine + H2O <=> ADP + Orthophosphate + 2-(Formamido)-N1-(5'-phosphoribosyl)acetamidine + L-Glutamate (R04463, EC 6.3.5.3). Catalysed by phosphoribosylformylglycinamidine synthase subunit PurS: purS (BSU06460); phosphoribosylformylglycinamidine synthase subunit PurQ / glutaminase: purQ (BSU06470); phosphoribosylformylglycinamidine synthase subunit PurL: purL (BSU06480).
5) 2-(Formamido)-N1-(5'-phosphoribosyl)acetamidine <=> Aminoimidazole ribotide. ATP + 2-(Formamido)-N1-(5'-phosphoribosyl)acetamidine <=> ADP + Orthophosphate + Aminoimidazole ribotide (R04208, EC 6.3.3.1). Catalysed by phosphoribosylformylglycinamidine cyclo-ligase: purM (BSU06500).
6) Aminoimidazole ribotide <=> 5-Carboxyamino-1-(5-phospho-D-ribosyl)imidazole. ATP + Aminoimidazole ribotide + HCO3- <=> ADP + Orthophosphate + 5-Carboxyamino-1-(5-phospho-D-ribosyl)imidazole (R07404, EC 6.3.4.18). Catalysed by 5-(carboxyamino)imidazole ribonucleotide synthase: purK (BSU06430).
7) 5-Carboxyamino-1-(5-phospho-D-ribosyl)imidazole <=> 1-(5-Phospho-D-ribosyl)-5-amino-4-imidazolecarboxylate (R07405, EC 5.4.99.18). Catalysed by 5-(carboxyamino)imidazole ribonucleotide mutase: purE (BSU06420).
8) 1-(5-Phospho-D-ribosyl)-5-amino-4-imidazolecarboxylate <=> 1-(5'-Phosphoribosyl)-5-amino-4-(N-succinocarboxamide)-imidazole. ATP + 1-(5-Phospho-D-ribosyl)-5-amino-4-imidazolecarboxylate + L-Aspartate <=> ADP + Orthophosphate + 1-(5'-Phosphoribosyl)-5-amino-4-(N-succinocarboxamide)-imidazole (R04591, EC 6.3.2.6). Catalysed by phosphoribosylaminoimidazole-succinocarboxamide synthase: purC (BSU06450).
9) 1-(5'-Phosphoribosyl)-5-amino-4-(N-succinocarboxamide)-imidazole <=> 1-(5'-Phosphoribosyl)-5-amino-4-imidazolecarboxamide. 1-(5'-Phosphoribosyl)-5-amino-4-(N-succinocarboxamide)-imidazole <=> Fumarate + 1-(5'-Phosphoribosyl)-5-amino-4-imidazolecarboxamide (R04559, EC 4.3.2.2). Catalysed by adenylosuccinate lyase: purB (BSU06440).
10) 1-(5'-Phosphoribosyl)-5-amino-4-imidazolecarboxamide <=> 1-(5'-Phosphoribosyl)-5-formamido-4-imidazolecarboxamide. 10-Formyltetrahydrofolate + 1-(5'-Phosphoribosyl)-5-amino-4-imidazolecarboxamide <=> Tetrahydrofolate + 1-(5'-Phosphoribosyl)-5-formamido-4-imidazolecarboxamide (R04560, EC 2.1.2.3). Catalysed by phosphoribosylaminoimidazolecarboxamide formyltransferase / IMP cyclohydrolase: purH (BSU06520).
11) 1-(5'-Phosphoribosyl)-5-formamido-4-imidazolecarboxamide <=> IMP. IMP + H2O <=> 1-(5'-Phosphoribosyl)-5-formamido-4-imidazolecarboxamide (R01127, EC 3.5.4.10). Catalysed by phosphoribosylaminoimidazolecarboxamide formyltransferase / IMP cyclohydrolase: purH.

[Pentose phosphate pathway (Pentose phosphate cycle) (module M00004, complete in this genome)]
1) beta-D-Glucose 6-phosphate <=> D-Glucono-1,5-lactone 6-phosphate. beta-D-Glucose 6-phosphate + NADP+ <=> D-Glucono-1,5-lactone 6-phosphate + NADPH + H+ (R02736, EC 1.1.1.363, 1.1.1.49). Catalysed by glucose-6-phosphate 1-dehydrogenase: zwf (BSU23850). Alternatively: beta-D-Glucose 6-phosphate + NAD+ <=> D-Glucono-1,5-lactone 6-phosphate + NADH + H+ (R10907, EC 1.1.1.363). Catalysed by glucose-6-phosphate 1-dehydrogenase: zwf.
2) D-Glucono-1,5-lactone 6-phosphate <=> 6-Phospho-D-gluconate. D-Glucono-1,5-lactone 6-phosphate + H2O <=> 6-Phospho-D-gluconate (R02035, EC 3.1.1.31). Catalysed by 6-phosphogluconolactonase: ykgB (BSU13010).
3) 6-Phospho-D-gluconate <=> D-Ribulose 5-phosphate. 6-Phospho-D-gluconate + NADP+ <=> D-Ribulose 5-phosphate + CO2 + NADPH + H+ (R01528, EC 1.1.1.44). Catalysed by 6-phosphogluconate dehydrogenase: yqjI (BSU23860), yqeC (BSU25730), gntZ (BSU40080). Alternatively: 6-Phospho-D-gluconate + NAD+ <=> D-Ribulose 5-phosphate + CO2 + NADH + H+ (R10221, EC 1.1.1.343). Catalysed by 6-phosphogluconate dehydrogenase: yqjI, yqeC, gntZ.
4) D-Ribulose 5-phosphate <=> D-Xylulose 5-phosphate (R01529, EC 5.1.3.1). Catalysed by ribulose-phosphate 3-epimerase: rpe (BSU15790).
5) From the product of step 3: D-Ribulose 5-phosphate <=> D-Ribose 5-phosphate. D-Ribose 5-phosphate <=> D-Ribulose 5-phosphate (R01056, EC 5.3.1.6). Catalysed by ribose 5-phosphate isomerase B: ywlF (BSU36920).
6) D-Ribose 5-phosphate + D-Xylulose 5-phosphate <=> Sedoheptulose 7-phosphate + D-Glyceraldehyde 3-phosphate. Sedoheptulose 7-phosphate + D-Glyceraldehyde 3-phosphate <=> D-Ribose 5-phosphate + D-Xylulose 5-phosphate (R01641, EC 2.2.1.1). Catalysed by transketolase: tkt (BSU17890).
7) Sedoheptulose 7-phosphate + D-Glyceraldehyde 3-phosphate <=> D-Erythrose 4-phosphate + D-Fructose 6-phosphate (R08575, EC 2.2.1.2). Catalysed by transaldolase: ywjH (BSU37110).
8) D-Erythrose 4-phosphate + D-Xylulose 5-phosphate <=> D-Fructose 6-phosphate + D-Glyceraldehyde 3-phosphate. D-Fructose 6-phosphate + D-Glyceraldehyde 3-phosphate <=> D-Erythrose 4-phosphate + D-Xylulose 5-phosphate (R01067, EC 2.2.1.1). Catalysed by transketolase: tkt.
9) D-Fructose 6-phosphate <=> alpha-D-Glucose 6-phosphate. alpha-D-Glucose 6-phosphate <=> D-Fructose 6-phosphate (R13199, EC 5.3.1.9). Catalysed by glucose-6-phosphate isomerase: pgi (BSU31350).
10) alpha-D-Glucose 6-phosphate <=> beta-D-Glucose 6-phosphate (R02739, EC 5.3.1.9). Catalysed by glucose-6-phosphate isomerase: pgi.

[Citrate cycle (TCA cycle, Krebs cycle) (module M00009, complete in this genome)]
1) Acetyl-CoA + Oxaloacetate <=> Citrate. Citrate + CoA <=> Acetyl-CoA + H2O + Oxaloacetate (R00351, EC 2.3.3.1, 2.3.3.5). Catalysed by citrate synthase: citA (BSU09440), mmgD (BSU24140), citZ (BSU29140).
2) Citrate <=> Isocitrate. Citrate <=> cis-Aconitate + H2O (R01325, EC 4.2.1.3). Catalysed by aconitate hydratase: citB (BSU18000). Then: Isocitrate <=> cis-Aconitate + H2O (R01900, EC 4.2.1.3). Catalysed by aconitate hydratase: citB. Alternatively: Citrate <=> Isocitrate (R01324, EC 4.2.1.3). Catalysed by aconitate hydratase: citB.
3) Isocitrate <=> 2-Oxoglutarate. Isocitrate + NADP+ <=> Oxalosuccinate + NADPH + H+ (R01899, EC 1.1.1.42). Catalysed by isocitrate dehydrogenase: icd (BSU29130). Then: Oxalosuccinate <=> 2-Oxoglutarate + CO2 (R00268, EC 1.1.1.42). Catalysed by isocitrate dehydrogenase: icd. Alternatively: Isocitrate + NADP+ <=> 2-Oxoglutarate + CO2 + NADPH + H+ (R00267, EC 1.1.1.42). Catalysed by isocitrate dehydrogenase: icd.
4) 2-Oxoglutarate + Enzyme N6-(lipoyl)lysine => [Dihydrolipoyllysine-residue succinyltransferase] S-succinyldihydrolipoyllysine. 2-Oxoglutarate + Thiamin diphosphate <=> 3-Carboxy-1-hydroxypropyl-ThPP + CO2 (R00621, EC 1.2.4.2). Catalysed by 2-oxoglutarate dehydrogenase E1 component: sucA (BSU19370). Then: 3-Carboxy-1-hydroxypropyl-ThPP + Enzyme N6-(lipoyl)lysine <=> [Dihydrolipoyllysine-residue succinyltransferase] S-succinyldihydrolipoyllysine + Thiamin diphosphate (R03316, EC 1.2.4.2). Catalysed by 2-oxoglutarate dehydrogenase E1 component: sucA. Alternatively: 2-Oxoglutarate + Enzyme N6-(lipoyl)lysine <=> [Dihydrolipoyllysine-residue succinyltransferase] S-succinyldihydrolipoyllysine + CO2 (R01700, EC 1.2.4.2). Catalysed by 2-oxoglutarate dehydrogenase E1 component: sucA.
5) [Dihydrolipoyllysine-residue succinyltransferase] S-succinyldihydrolipoyllysine => Succinyl-CoA + Enzyme N6-(dihydrolipoyl)lysine. Succinyl-CoA + Enzyme N6-(dihydrolipoyl)lysine <=> CoA + [Dihydrolipoyllysine-residue succinyltransferase] S-succinyldihydrolipoyllysine (R02570, EC 2.3.1.61). Catalysed by 2-oxoglutarate dehydrogenase E2 component (dihydrolipoamide succinyltransferase): odhB (BSU19360).
6) Enzyme N6-(dihydrolipoyl)lysine <=> Enzyme N6-(lipoyl)lysine. Enzyme N6-(dihydrolipoyl)lysine + NAD+ <=> Enzyme N6-(lipoyl)lysine + NADH + H+ (R07618, EC 1.8.1.4). Catalysed by dihydrolipoyl dehydrogenase: acoL (BSU08090), pdhD (BSU14610), lpdV (BSU24060).
7) Succinyl-CoA <=> Succinate. ATP + Succinate + CoA <=> ADP + Orthophosphate + Succinyl-CoA (R00405, EC 6.2.1.5). Catalysed by succinyl-CoA synthetase alpha subunit: sucD (BSU16100); succinyl-CoA synthetase beta subunit: sucC (BSU16090).
8) Succinate <=> Fumarate. Quinone + Succinate <=> Hydroquinone + Fumarate (R02164, EC 1.3.5.1). Catalysed by succinate dehydrogenase flavoprotein subunit: sdhA (BSU28440); succinate dehydrogenase iron-sulfur subunit: sdhB (BSU28430); succinate dehydrogenase cytochrome b subunit: sdhC (BSU28450).
9) Fumarate <=> (S)-Malate. (S)-Malate <=> Fumarate + H2O (R01082, EC 4.2.1.2). Catalysed by fumarate hydratase, class II: fumC (BSU33040).
10) (S)-Malate <=> Oxaloacetate. (S)-Malate + NAD+ <=> Oxaloacetate + NADH + H+ (R00342, EC 1.1.1.37). Catalysed by malate dehydrogenase: mdh (BSU29120).

[Valine/isoleucine biosynthesis, pyruvate => valine / 2-oxobutanoate => isoleucine (module M00019, complete in this genome)]
1) Pyruvate <=> (S)-2-Acetolactate. (S)-2-Acetolactate + CO2 <=> 2 Pyruvate (R00226, EC 2.2.1.6). Catalysed by acetolactate synthase I/II/III large subunit: ilvB (BSU28310), alsS (BSU36010); acetolactate synthase I/III small subunit: ilvH (BSU28300).
2) (S)-2-Acetolactate <=> 3-Hydroxy-3-methyl-2-oxobutanoic acid (R05071, EC 1.1.1.86). Catalysed by ketol-acid reductoisomerase: ilvC (BSU28290).
3) 3-Hydroxy-3-methyl-2-oxobutanoic acid => (R)-2,3-Dihydroxy-3-methylbutanoate. (R)-2,3-Dihydroxy-3-methylbutanoate + NADP+ <=> 3-Hydroxy-3-methyl-2-oxobutanoic acid + NADPH + H+ (R04440, EC 1.1.1.86). Catalysed by ketol-acid reductoisomerase: ilvC.
* Alternative to steps 2-3: (S)-2-Acetolactate => (R)-2,3-Dihydroxy-3-methylbutanoate. (R)-2,3-Dihydroxy-3-methylbutanoate + NADP+ <=> (S)-2-Acetolactate + NADPH + H+ (R04439, EC 1.1.1.86). Catalysed by ketol-acid reductoisomerase: ilvC.
4) (R)-2,3-Dihydroxy-3-methylbutanoate <=> 3-Methyl-2-oxobutanoic acid. (R)-2,3-Dihydroxy-3-methylbutanoate <=> 3-Methyl-2-oxobutanoic acid + H2O (R04441, EC 4.2.1.9). Catalysed by dihydroxy-acid dehydratase: ilvD (BSU21870).
5) 3-Methyl-2-oxobutanoic acid <=> L-Valine. L-Valine + 2-Oxoglutarate <=> 3-Methyl-2-oxobutanoic acid + L-Glutamate (R01214, EC 2.6.1.42). Catalysed by branched-chain amino acid aminotransferase: ybgE (BSU02390), ywaA (BSU38550).
6) New starting compound: 2-Oxobutanoate <=> (S)-2-Aceto-2-hydroxybutanoate. Pyruvate + 2-Oxobutanoate <=> (S)-2-Aceto-2-hydroxybutanoate + CO2 (R08648, EC 2.2.1.6). Catalysed by acetolactate synthase I/II/III large subunit: ilvB, alsS; acetolactate synthase I/III small subunit: ilvH.
7) (S)-2-Aceto-2-hydroxybutanoate <=> (R)-3-Hydroxy-3-methyl-2-oxopentanoate (R05069, EC 1.1.1.86). Catalysed by ketol-acid reductoisomerase: ilvC.
8) (R)-3-Hydroxy-3-methyl-2-oxopentanoate => (R)-2,3-Dihydroxy-3-methylpentanoate. (R)-2,3-Dihydroxy-3-methylpentanoate + NADP+ <=> (R)-3-Hydroxy-3-methyl-2-oxopentanoate + NADPH + H+ (R05068, EC 1.1.1.86). Catalysed by ketol-acid reductoisomerase: ilvC.
9) (R)-2,3-Dihydroxy-3-methylpentanoate <=> (S)-3-Methyl-2-oxopentanoic acid. (R)-2,3-Dihydroxy-3-methylpentanoate <=> (S)-3-Methyl-2-oxopentanoic acid + H2O (R05070, EC 4.2.1.9). Catalysed by dihydroxy-acid dehydratase: ilvD.
10) (S)-3-Methyl-2-oxopentanoic acid <=> L-Isoleucine. L-Isoleucine + 2-Oxoglutarate <=> (S)-3-Methyl-2-oxopentanoic acid + L-Glutamate (R02199, EC 2.6.1.42). Catalysed by branched-chain amino acid aminotransferase: ybgE, ywaA.

[Methionine salvage pathway (module M00034, complete in this genome)]
1) L-Methionine <=> S-Adenosyl-L-methionine. Orthophosphate + Diphosphate + S-Adenosyl-L-methionine <=> ATP + L-Methionine + H2O (R00177, EC 2.5.1.6). Catalysed by S-adenosylmethionine synthetase: metK (BSU30550).
2) S-Adenosyl-L-methionine <=> S-Adenosylmethioninamine. S-Adenosyl-L-methionine + H+ <=> S-Adenosylmethioninamine + CO2 (R00178, EC 4.1.1.50). Catalysed by S-adenosylmethionine decarboxylase: speD (BSU29010).
3) S-Adenosylmethioninamine <=> 5'-Methylthioadenosine. S-Adenosylmethioninamine + Putrescine <=> 5'-Methylthioadenosine + Spermidine (R01920, EC 2.5.1.16). Catalysed by spermidine synthase: speE (BSU37500).
4) 5'-Methylthioadenosine <=> 5-Methylthio-D-ribose. 5'-Methylthioadenosine + H2O <=> Adenine + 5-Methylthio-D-ribose (R01401, EC 3.2.2.9). Catalysed by adenosylhomocysteine nucleosidase: mtn (BSU27270).
5) 5-Methylthio-D-ribose <=> S-Methyl-5-thio-D-ribose 1-phosphate. ATP + 5-Methylthio-D-ribose <=> ADP + S-Methyl-5-thio-D-ribose 1-phosphate (R04143, EC 2.7.1.100). Catalysed by 5-methylthioribose kinase: mtnK (BSU13560).
* Alternative to steps 4-5: 5'-Methylthioadenosine <=> S-Methyl-5-thio-D-ribose 1-phosphate. 5'-Methylthioadenosine + Orthophosphate <=> Adenine + S-Methyl-5-thio-D-ribose 1-phosphate (R01402, EC 2.4.2.28). Catalysed by purine-nucleoside/S-methyl-5'-thioadenosine phosphorylase / adenosine deaminase: ylmD (BSU15370).
6) S-Methyl-5-thio-D-ribose 1-phosphate <=> S-Methyl-5-thio-D-ribulose 1-phosphate (R04420, EC 5.3.1.23). Catalysed by methylthioribose-1-phosphate isomerase: mtnA (BSU13550).
7) S-Methyl-5-thio-D-ribulose 1-phosphate <=> 2,3-Diketo-5-methylthiopentyl-1-phosphate. S-Methyl-5-thio-D-ribulose 1-phosphate <=> 2,3-Diketo-5-methylthiopentyl-1-phosphate + H2O (R07392, EC 4.2.1.109). Catalysed by methylthioribulose-1-phosphate dehydratase: mtnB (BSU13610).
8) 2,3-Diketo-5-methylthiopentyl-1-phosphate <=> 2-Hydroxy-3-keto-5-methylthiopentenyl-1-phosphate (R07393, EC 5.3.2.5). Catalysed by 2,3-diketo-5-methylthiopentyl-1-phosphate enolase: mtnW (BSU13590).
9) 2-Hydroxy-3-keto-5-methylthiopentenyl-1-phosphate <=> 1,2-Dihydroxy-5-(methylthio)pent-1-en-3-one. 2-Hydroxy-3-keto-5-methylthiopentenyl-1-phosphate + H2O <=> 1,2-Dihydroxy-5-(methylthio)pent-1-en-3-one + Orthophosphate (R07394, EC 3.1.3.87). Catalysed by 2-hydroxy-3-keto-5-methylthiopentenyl-1-phosphate phosphatase: mtnX (BSU13600).
10) 1,2-Dihydroxy-5-(methylthio)pent-1-en-3-one <=> 4-Methylthio-2-oxobutanoic acid. 1,2-Dihydroxy-5-(methylthio)pent-1-en-3-one + Oxygen <=> 4-Methylthio-2-oxobutanoic acid + Formate (R07364, EC 1.13.11.54). Catalysed by 1,2-dihydroxy-3-keto-5-methylthiopentene dioxygenase: mtnD (BSU13620).
11) 4-Methylthio-2-oxobutanoic acid => L-Methionine. L-Glutamine + 4-Methylthio-2-oxobutanoic acid <=> 2-Oxoglutaramate + L-Methionine (R12507, EC 2.6.1.117). Catalysed by L-glutamine---4-(methylsulfanyl)-2-oxobutanoate aminotransferase: ykrV (BSU13580).

[Glycolysis (Embden-Meyerhof pathway), glucose => pyruvate (module M00001, complete in this genome)]
1) alpha-D-Glucose <=> alpha-D-Glucose 6-phosphate. ATP + alpha-D-Glucose <=> ADP + alpha-D-Glucose 6-phosphate (R01786, EC 2.7.1.2). Catalysed by glucokinase: glcK (BSU24850).
2) alpha-D-Glucose 6-phosphate <=> D-Fructose 6-phosphate. Reaction R13199 (pgi), as in step 9 of module M00004.
3) D-Fructose 6-phosphate <=> D-Fructose 1,6-bisphosphate. ATP + D-Fructose 6-phosphate <=> ADP + D-Fructose 1,6-bisphosphate (R00756, EC 2.7.1.11). Catalysed by 6-phosphofructokinase 1: pfkA (BSU29190).
4) D-Fructose 1,6-bisphosphate <=> Glycerone phosphate + D-Glyceraldehyde 3-phosphate (R01068, EC 4.1.2.13). Catalysed by fructose-bisphosphate aldolase, class II: fbaA (BSU37120).
5) Glycerone phosphate <=> D-Glyceraldehyde 3-phosphate. D-Glyceraldehyde 3-phosphate <=> Glycerone phosphate (R01015, EC 5.3.1.1). Catalysed by triosephosphate isomerase (TIM): tpiA (BSU33920).
